Pentose and glucuronate interconversions in Chlamydia trachomatis K/SotonK1
Subsystem of Path2Models BMID000000142382, a genome-scale metabolic model of Chlamydia trachomatis K/SotonK1. It holds 1 reaction and 2 genes.
The model assigns no subsystems; reactions are grouped by the KEGG pathway of their KEGG reaction, so a group may be only a fragment of its pathway. Arrows are two-way because the pipeline did not curate directions.

- D-xylulose 5-phosphate(2-) ⇌ D-ribulose 5-phosphate(2-) in the intracellular. D-Ribulose-5-phosphate 3-epimerase (EC 5.1.3.1), encoded by SOTONK1_00123 or MetaCyc_GJU4_125_MONOMER.